L-threonine degradation V in an organism or community that the file does not name
Subsystem of L_lactis_310 (DriesClose/Validation-PaRMMoSaHN), a genome-scale metabolic model of an organism or community that the file does not name. It holds 5 reactions and 5 genes.

reaction | equation | compartment | EC | gene rule | PMID
L-serine ammonia-lyase | L-Serine -> Pyruvate + NH3 | cytosol | 4.3.1.19, 4.2.1.16 | MAHDIM_04865 and MAHDIM_04870 | -
L-threonine ammonia-lyase (2-oxobutanoate-forming) | L-Threonine -> NH3 + 2-Oxobutyrate | cytosol | 4.3.1.19, 4.2.1.16 | MAHDIM_06910 | -
3-methyl-2-oxobutanoate:NAD+ oxidoreductase (CoA-mehtylpropanoylating) | NAD + CoA + 3-Methyl-2-oxobutanoate -> CO2 + NADH + Isobutyryl-CoA | cytosol | 1.2.1.25 | MAHDIM_00660 and MAHDIM_00665 | -
4-methyl-2-oxopentanoate:NAD+ oxidoreductase (CoA-mehtylpropanoylating) | NAD + CoA + 4MOP -> CO2 + NADH + Isovaleryl-CoA | cytosol | 1.2.1.25 | MAHDIM_00660 and MAHDIM_00665 | -
(S)-3-methyl-2-oxopentanoate:NAD+ 2-oxidoreductase (CoA-methylbutanoylating) | NAD + CoA + 3MOP -> CO2 + NADH + 2-Methylbutyryl-CoA | cytosol | 1.2.1.25 | MAHDIM_00660 and MAHDIM_00665 | -